One subsystem of v4.1.2 (JBiaggi/GECKO), a genome-scale metabolic model of Yarrowia lipolytica: 52 reactions and 21 genes.

1. adenylosuccinate lyase (AICAR), EC 4.3.2.2
   2.00978 prot_Q6CE97 + 5'-phosphoribosyl-4-(N-succinocarboxamide)-5-aminoimidazole → AICAR + fumarate  (cytoplasm)
   Genes: YALI0B17402g
   KEGG R04559
   Note: Reaction included due to orthology and bidirectional BLAST with S. cerevisiae gene, added by getModelFromHomology

2. adenylosuccinate lyase (reversible), EC 4.3.2.2
   5.1977 prot_Q6CE97 + AMP + fumarate → adenylo-succinate  (cytoplasm)
   Genes: YALI0B17402g
   KEGG R01083
   Note: Reaction included due to orthology and bidirectional BLAST with S. cerevisiae gene, added by getModelFromHomology

3. adenylosuccinate lyase, EC 4.3.2.2
   2.00978 prot_Q6CE97 + adenylo-succinate → AMP + fumarate  (cytoplasm)
   Genes: YALI0B17402g
   KEGG R01083
   Note: Reaction included due to orthology and bidirectional BLAST with S. cerevisiae gene, added by getModelFromHomology

4. argininosuccinate lyase (reversible), EC 4.3.2.1
   0.00493496 prot_Q6C7P9 + fumarate + L-arginine → (N(omega)-L-arginino)succinic acid  (cytoplasm)
   Genes: YALI0D26367g
   KEGG R01086
   Note: Reaction included due to orthology and bidirectional BLAST with S. cerevisiae gene, added by getModelFromHomology

5. argininosuccinate lyase, EC 4.3.2.1
   0.00493496 prot_Q6C7P9 + (N(omega)-L-arginino)succinic acid → fumarate + L-arginine  (cytoplasm)
   Genes: YALI0D26367g
   KEGG R01086
   Note: Reaction included due to orthology and bidirectional BLAST with S. cerevisiae gene, added by getModelFromHomology

6. argininosuccinate synthase (reversible), EC 6.3.4.5
   0.787012 prot_standard + (N(omega)-L-arginino)succinic acid + AMP + diphosphate + H+ → ATP + L-aspartate + L-citrulline  (cytoplasm)
   Evidence: PMID 35347
   KEGG R01954
   Note: Identified by MENECO to produce biomass components

7. adenylosuccinate synthase, EC 6.3.4.4
   2.40621 prot_Q6C482 + GTP + IMP + L-aspartate → adenylo-succinate + GDP + 2 H+ + phosphate  (cytoplasm)
   Genes: YALI0E28963g
   KEGG R01135
   Note: Reaction included due to orthology and bidirectional BLAST with S. cerevisiae gene, added by getModelFromHomology

8. argininosuccinate synthase, EC 6.3.4.5
   0.787012 prot_standard + ATP + L-aspartate + L-citrulline → (N(omega)-L-arginino)succinic acid + AMP + diphosphate + H+  (cytoplasm)
   Evidence: PMID 35347
   KEGG R01954
   Note: Identified by MENECO to produce biomass components

9. asparagine synthase (glutamine-hydrolysing), EC 6.3.5.4
   2.901 prot_Q6CH25 + ATP + H2O + L-aspartate + L-glutamine → AMP + diphosphate + H+ + L-asparagine + L-glutamate  (cytoplasm)
   Genes: YALI0A13387g
   Evidence: PMID 9881155
   KEGG R00578
   Note: Reaction included due to orthology and bidirectional BLAST with S. cerevisiae gene, added by getModelFromHomology

10. L-asparaginase, EC 3.5.1.1
   0.787012 prot_standard + H2O + L-asparagine → ammonium + L-aspartate  (cytoplasm)
   Evidence: PMID 8026756
   Note: Added via addRxnsGenesMets()

11. aspartate carbamoyltransferase, EC 2.1.3.2, 6.3.5.5
   3.6958 prot_Q6CAV8 + carbamoyl phosphate + L-aspartate → H+ + N-carbamoyl-L-aspartate + phosphate  (cytoplasm)
   Genes: YALI0C23969g
   KEGG R01397
   Note: Reaction included due to bidirectional BLAST with S. cerevisiae gene, added by getModelFromHomology

12. aspartate carbamoyltransferase, EC 2.1.3.2, 6.3.5.5
   1.44536 prot_Q6C9Y4 + carbamoyl phosphate + L-aspartate → H+ + N-carbamoyl-L-aspartate + phosphate  (cytoplasm)
   Genes: YALI0D07370g
   KEGG R01397
   Note: Reaction included due to bidirectional BLAST with S. cerevisiae gene, added by getModelFromHomology

13. aspartate carbamoyltransferase, EC 2.1.3.2, 6.3.5.5
   0.159822 prot_Q6C6H5 + carbamoyl phosphate + L-aspartate → H+ + N-carbamoyl-L-aspartate + phosphate  (cytoplasm)
   Genes: YALI0E09493g
   KEGG R01397
   Note: Reaction included due to bidirectional BLAST with S. cerevisiae gene, added by getModelFromHomology

14. aspartate transaminase, EC 2.6.1.1
   0.0249413 prot_Q6CFZ7 + 2-oxoglutarate + L-aspartate → L-glutamate + oxaloacetate  (cytoplasm)
   Genes: YALI0B02178g
   Evidence: PMID 1859361
   KEGG R00355
   Note: Reaction included due to bidirectional BLAST with S. cerevisiae gene, added by getModelFromHomology

15. aspartate transaminase (reversible), EC 2.6.1.1
   0.0197297 prot_Q6CFZ7 + L-glutamate + oxaloacetate → 2-oxoglutarate + L-aspartate  (cytoplasm)
   Genes: YALI0B02178g
   Evidence: PMID 1859361
   KEGG R00355
   Note: Reaction included due to bidirectional BLAST with S. cerevisiae gene, added by getModelFromHomology

16. 4-aminobutyrate transaminase, EC 2.6.1.19
   0.32122 prot_Q6C5G6 + 2-oxoglutarate + gamma-aminobutyrate → L-glutamate + succinic semialdehyde  (cytoplasm)
   Genes: YALI0E18238g
   Evidence: PMID 10590462
   KEGG R01648
   Note: Reaction included due to bidirectional BLAST with S. cerevisiae gene, added by getModelFromHomology

17. aspartate transaminase (reversible), EC 2.6.1.1
   0.0195763 prot_Q6BZZ9 + L-glutamate + oxaloacetate → 2-oxoglutarate + L-aspartate  (cytoplasm)
   Genes: YALI0F29337g
   Evidence: PMID 1859361
   KEGG R00355
   Note: Reaction included due to bidirectional BLAST with S. cerevisiae gene, added by getModelFromHomology

18. aspartate transaminase, EC 2.6.1.1
   0.0247474 prot_Q6BZZ9 + 2-oxoglutarate + L-aspartate → L-glutamate + oxaloacetate  (cytoplasm)
   Genes: YALI0F29337g
   Evidence: PMID 1859361
   KEGG R00355
   Note: Reaction included due to bidirectional BLAST with S. cerevisiae gene, added by getModelFromHomology

19. glutamate decarboxylase, EC 4.1.1.15
   0.286032 prot_Q6C2F2 + H+ + L-glutamate → CO2 + gamma-aminobutyrate  (cytoplasm)
   Genes: YALI0F08415g
   Evidence: PMID 11031268
   KEGG R00261
   Note: Reaction included due to orthology and bidirectional BLAST with S. cerevisiae gene, added by getModelFromHomology

20. glutamate dehydrogenase (NAD), EC 1.4.1.2
   1.29872 prot_Q6C6H1 + H2O + L-glutamate + NAD → 2-oxoglutarate + ammonium + H+ + NADH  (cytoplasm)
   Genes: YALI0E09603g
   Evidence: PMID 14554197
   Note: Reaction included due to orthology and bidirectional BLAST with S. cerevisiae gene, added by getModelFromHomology

21. glutamate dehydrogenase (NADP), EC 1.4.1.4
   0.000483867 prot_Q6C1A9 + 2-oxoglutarate + ammonium + H+ + NADPH → H2O + L-glutamate + NADP(+)  (cytoplasm)
   Genes: YALI0F17820g
   Note: Reaction included due to orthology and bidirectional BLAST with S. cerevisiae gene, added by getModelFromHomology

22. glutamine synthetase, EC 6.3.1.2
   0.214606 prot_Q6C3E0 + ammonium + ATP + L-glutamate → ADP + H+ + L-glutamine + phosphate  (cytoplasm)
   Genes: YALI0F00506g
   Evidence: PMID 9611819
   Note: Reaction included due to bidirectional BLAST with S. cerevisiae gene, added by getModelFromHomology

23. carbamoyl-phosphate synthase (glutamine-hydrolysing), EC 2.1.3.2, 6.3.5.5
   7.08998 prot_Q6C6H5 + 2 ATP + bicarbonate + H2O + L-glutamine → 2 ADP + carbamoyl phosphate + 2 H+ + L-glutamate + phosphate  (cytoplasm)
   Genes: YALI0E09493g
   KEGG R00575
   Note: Reaction included due to orthology and bidirectional BLAST with S. cerevisiae gene, added by getModelFromHomology, manual curated grRules

24. carbamoyl-phosphate synthase (glutamine-hydrolysing), EC 2.1.3.2, 6.3.5.5
   1.44536 prot_Q6C9Y4 + 3.6958 prot_Q6CAV8 + 2 ATP + bicarbonate + H2O + L-glutamine → 2 ADP + carbamoyl phosphate + 2 H+ + L-glutamate + phosphate  (cytoplasm)
   Genes: YALI0C23969g and YALI0D07370g
   KEGG R00575
   Note: Reaction included due to orthology and bidirectional BLAST with S. cerevisiae gene, added by getModelFromHomology, manual curated grRules

25. glutamate synthase (NADH2), EC 1.4.1.14
   0.929873 prot_Q6CDZ4 + 2-oxoglutarate + H+ + L-glutamine + NADH → 2 L-glutamate + NAD  (cytoplasm)
   Genes: YALI0B19998g
   Evidence: PMID 9657994
   KEGG R00093
   Note: Reaction included due to orthology and bidirectional BLAST with S. cerevisiae gene, added by getModelFromHomology

26. glutamine-fructose-6-phosphate transaminase, EC 2.6.1.16
   0.60144 prot_Q6CDT1 + D-fructose 6-phosphate + L-glutamine → alpha-D-glucosamine 6-phosphate + L-glutamate  (cytoplasm)
   Genes: YALI0B21428g
   Evidence: PMID 2656689
   KEGG R00768
   Note: Reaction included due to orthology and bidirectional BLAST with S. cerevisiae gene, added by getModelFromHomology

27. phosphoribosylpyrophosphate amidotransferase, EC 2.4.2.14
   5.90809 prot_Q6CEI8 + H2O + L-glutamine + PRPP → 5-phosphoribosylamine + diphosphate + L-glutamate  (cytoplasm)
   Genes: YALI0B15304g
   KEGG R01072
   Note: Reaction included due to orthology and bidirectional BLAST with S. cerevisiae gene, added by getModelFromHomology

28. succinate-semialdehyde dehydrogenase (NADP), EC 1.2.1.16
   0.674779 prot_Q6C0B4 + H2O + NADP(+) + succinic semialdehyde → 2 H+ + NADPH + succinate  (cytoplasm)
   Genes: YALI0F26191g
   Evidence: PMID 11031268
   KEGG R00714
   Note: Reaction included due to bidirectional BLAST with S. cerevisiae gene, added by getModelFromHomology

29. L-erythro-4-hydroxyglutamate:2-oxoglutarate aminotransferase, EC 2.6.1.1
   0.0410524 prot_Q6CFZ7 + 2-oxoglutarate + erythro-4-hydroxy-L-glutamic acid → 4-hydroxy-2-oxoglutarate + L-glutamate  (cytoplasm)
   Genes: YALI0B02178g
   Note: Reaction included due to bidirectional BLAST with S. cerevisiae gene, added by getModelFromHomology

30. L-erythro-4-hydroxyglutamate:2-oxoglutarate aminotransferase, EC 2.6.1.1
   0.0407333 prot_Q6BZZ9 + 2-oxoglutarate + erythro-4-hydroxy-L-glutamic acid → 4-hydroxy-2-oxoglutarate + L-glutamate  (cytoplasm)
   Genes: YALI0F29337g
   Note: Reaction included due to bidirectional BLAST with S. cerevisiae gene, added by getModelFromHomology

31. L-asparaginase (reversible), EC 3.5.1.1
   0.787012 prot_standard + ammonium + L-aspartate → H2O + L-asparagine  (cytoplasm)
   Evidence: PMID 8026756
   Note: Added via addRxnsGenesMets()

32. alanine glyoxylate aminotransferase, EC 2.6.1.44
   0.0866942 prot_Q6C5N1 + glyoxylate + L-alanine → L-glycine + pyruvate  (cytoplasm)
   Genes: YALI0E16643g
   KEGG R00369
   Note: Reaction included due to bidirectional BLAST with S. cerevisiae gene, added by getModelFromHomology

33. 1-pyrroline-5-carboxylate dehydrogenase, EC 1.2.1.88
   11.658 prot_Q6CF74 [cytoplasm] + 1-pyrroline-5-carboxylate [mitochondrion] + 2 H2O [mitochondrion] + NAD [mitochondrion] → H+ [mitochondrion] + L-glutamate [mitochondrion] + NADH [mitochondrion]
   Genes: YALI0B09647g
   Evidence: PMID 387737
   Note: Reaction included due to orthology and bidirectional BLAST with S. cerevisiae gene, added by getModelFromHomology

34. 1-pyrroline-5-carboxylate dehydrogenase (reversible), EC 1.2.1.88
   11.658 prot_Q6CF74 [cytoplasm] + H+ [mitochondrion] + L-glutamate [mitochondrion] + NADH [mitochondrion] → 1-pyrroline-5-carboxylate [mitochondrion] + 2 H2O [mitochondrion] + NAD [mitochondrion]
   Genes: YALI0B09647g
   Evidence: PMID 387737
   Note: Reaction included due to orthology and bidirectional BLAST with S. cerevisiae gene, added by getModelFromHomology

35. aspartate transaminase, EC 2.6.1.1
   0.0197297 prot_Q6CFZ7 [cytoplasm] + L-glutamate [mitochondrion] + oxaloacetate [mitochondrion] → 2-oxoglutarate [mitochondrion] + L-aspartate [mitochondrion]
   Genes: YALI0B02178g
   Evidence: PMID 1482685
   KEGG R00355
   Note: Reaction included due to orthology with S. cerevisiae gene

36. L-alanine transaminase, EC 2.6.1.2
   2.49863 prot_Q6CA32 [cytoplasm] + 2-oxoglutarate [mitochondrion] + L-alanine [mitochondrion] → L-glutamate [mitochondrion] + pyruvate [mitochondrion]
   Genes: YALI0D06325g
   KEGG R00258
   Note: Reaction included due to orthology and bidirectional BLAST with S. cerevisiae gene, added by getModelFromHomology

37. aspartate transaminase, EC 2.6.1.1
   0.0195763 prot_Q6BZZ9 [cytoplasm] + L-glutamate [mitochondrion] + oxaloacetate [mitochondrion] → 2-oxoglutarate [mitochondrion] + L-aspartate [mitochondrion]
   Genes: YALI0F29337g
   Evidence: PMID 1482685
   KEGG R00355
   Note: Reaction included due to orthology with S. cerevisiae gene

38. L-erythro-4-hydroxyglutamate:2-oxoglutarate aminotransferase, EC 2.6.1.1
   0.0410524 prot_Q6CFZ7 [cytoplasm] + 2-oxoglutarate [mitochondrion] + erythro-4-hydroxy-L-glutamic acid [mitochondrion] → 4-hydroxy-2-oxoglutarate [mitochondrion] + L-glutamate [mitochondrion]
   Genes: YALI0B02178g
   Note: Reaction included due to orthology with S. cerevisiae gene

39. L-alanine transaminase (reversible), EC 2.6.1.2
   1.76119 prot_Q6CA32 [cytoplasm] + L-glutamate [mitochondrion] + pyruvate [mitochondrion] → 2-oxoglutarate [mitochondrion] + L-alanine [mitochondrion]
   Genes: YALI0D06325g
   KEGG R00258
   Note: Reaction included due to orthology and bidirectional BLAST with S. cerevisiae gene, added by getModelFromHomology

40. L-erythro-4-hydroxyglutamate:2-oxoglutarate aminotransferase, EC 2.6.1.1
   0.0407333 prot_Q6BZZ9 [cytoplasm] + 2-oxoglutarate [mitochondrion] + erythro-4-hydroxy-L-glutamic acid [mitochondrion] → 4-hydroxy-2-oxoglutarate [mitochondrion] + L-glutamate [mitochondrion]
   Genes: YALI0F29337g
   Note: Reaction included due to orthology with S. cerevisiae gene

41. aspartate transaminase, EC 2.6.1.1
   0.0249413 prot_Q6CFZ7 [cytoplasm] + 2-oxoglutarate [peroxisome] + L-aspartate [peroxisome] → L-glutamate [peroxisome] + oxaloacetate [peroxisome]
   Genes: YALI0B02178g
   Evidence: PMID 9288922
   KEGG R00355
   Note: Reaction included due to bidirectional BLAST with S. cerevisiae gene, added by getModelFromHomology

42. aspartate transaminase (reversible), EC 2.6.1.1
   0.0197297 prot_Q6CFZ7 [cytoplasm] + L-glutamate [peroxisome] + oxaloacetate [peroxisome] → 2-oxoglutarate [peroxisome] + L-aspartate [peroxisome]
   Genes: YALI0B02178g
   Evidence: PMID 9288922
   KEGG R00355
   Note: Reaction included due to bidirectional BLAST with S. cerevisiae gene, added by getModelFromHomology

43. aspartate transaminase, EC 2.6.1.1
   0.0247474 prot_Q6BZZ9 [cytoplasm] + 2-oxoglutarate [peroxisome] + L-aspartate [peroxisome] → L-glutamate [peroxisome] + oxaloacetate [peroxisome]
   Genes: YALI0F29337g
   Evidence: PMID 9288922
   KEGG R00355
   Note: Reaction included due to bidirectional BLAST with S. cerevisiae gene, added by getModelFromHomology

44. aspartate transaminase (reversible), EC 2.6.1.1
   0.0195763 prot_Q6BZZ9 [cytoplasm] + L-glutamate [peroxisome] + oxaloacetate [peroxisome] → 2-oxoglutarate [peroxisome] + L-aspartate [peroxisome]
   Genes: YALI0F29337g
   Evidence: PMID 9288922
   KEGG R00355
   Note: Reaction included due to bidirectional BLAST with S. cerevisiae gene, added by getModelFromHomology

45. L-erythro-4-hydroxyglutamate:2-oxoglutarate aminotransferase, EC 2.6.1.1
   0.0410524 prot_Q6CFZ7 [cytoplasm] + 2-oxoglutarate [peroxisome] + erythro-4-hydroxy-L-glutamic acid [peroxisome] → 4-hydroxy-2-oxoglutarate [peroxisome] + L-glutamate [peroxisome]
   Genes: YALI0B02178g
   Note: Reaction included due to bidirectional BLAST with S. cerevisiae gene, added by getModelFromHomology

46. tyrosine transaminase, EC 2.6.1.1
   0.0197297 prot_Q6CFZ7 [cytoplasm] + 3-(4-hydroxyphenyl)pyruvate [peroxisome] + L-glutamate [peroxisome] → 2-oxoglutarate [peroxisome] + L-tyrosine [peroxisome]
   Genes: YALI0B02178g
   KEGG R00734
   Note: Reaction included due to bidirectional BLAST with S. cerevisiae gene, added by getModelFromHomology

47. L-erythro-4-hydroxyglutamate:2-oxoglutarate aminotransferase, EC 2.6.1.1
   0.0407333 prot_Q6BZZ9 [cytoplasm] + 2-oxoglutarate [peroxisome] + erythro-4-hydroxy-L-glutamic acid [peroxisome] → 4-hydroxy-2-oxoglutarate [peroxisome] + L-glutamate [peroxisome]
   Genes: YALI0F29337g
   Note: Reaction included due to bidirectional BLAST with S. cerevisiae gene, added by getModelFromHomology

48. tyrosine transaminase, EC 2.6.1.1
   0.0195763 prot_Q6BZZ9 [cytoplasm] + 3-(4-hydroxyphenyl)pyruvate [peroxisome] + L-glutamate [peroxisome] → 2-oxoglutarate [peroxisome] + L-tyrosine [peroxisome]
   Genes: YALI0F29337g
   KEGG R00734
   Note: Reaction included due to bidirectional BLAST with S. cerevisiae gene, added by getModelFromHomology

49. L-1-pyrroline-3-hydroxy-5-carboxylate dehydrogenase, EC 1.2.1.88
   11.658 prot_Q6CF74 [cytoplasm] + 1-pyrroline-3-hydroxy-5-carboxylic acid [mitochondrion] + 2 H2O [mitochondrion] + NAD [mitochondrion] → erythro-4-hydroxy-L-glutamic acid [mitochondrion] + H+ [mitochondrion] + NADH [mitochondrion]
   Genes: YALI0B09647g
   KEGG R04444
   Note: Reaction included due to orthology and bidirectional BLAST with S. cerevisiae gene, added by getModelFromHomology

50. L-1-pyrroline-3-hydroxy-5-carboxylate dehydrogenase (reversible), EC 1.2.1.88
   11.658 prot_Q6CF74 [cytoplasm] + erythro-4-hydroxy-L-glutamic acid [mitochondrion] + H+ [mitochondrion] + NADH [mitochondrion] → 1-pyrroline-3-hydroxy-5-carboxylic acid [mitochondrion] + 2 H2O [mitochondrion] + NAD [mitochondrion]
   Genes: YALI0B09647g
   KEGG R04444
   Note: Reaction included due to orthology and bidirectional BLAST with S. cerevisiae gene, added by getModelFromHomology

51. L-4-hydroxyglutamate semialdehyde dehydrogenase (reversible), EC 1.2.1.88
   11.658 prot_Q6CF74 [cytoplasm] + erythro-4-hydroxy-L-glutamic acid [mitochondrion] + 2 H+ [mitochondrion] + NADH [mitochondrion] → H2O [mitochondrion] + L-4-hydroxyglutamic semialdehyde [mitochondrion] + NAD [mitochondrion]
   Genes: YALI0B09647g
   KEGG R05051
   Note: Reaction included due to orthology and bidirectional BLAST with S. cerevisiae gene, added by getModelFromHomology

52. L-4-hydroxyglutamate semialdehyde dehydrogenase, EC 1.2.1.88
   11.658 prot_Q6CF74 [cytoplasm] + H2O [mitochondrion] + L-4-hydroxyglutamic semialdehyde [mitochondrion] + NAD [mitochondrion] → erythro-4-hydroxy-L-glutamic acid [mitochondrion] + 2 H+ [mitochondrion] + NADH [mitochondrion]
   Genes: YALI0B09647g
   KEGG R05051
   Note: Reaction included due to orthology and bidirectional BLAST with S. cerevisiae gene, added by getModelFromHomology

Subsystem: Alanine, aspartate and glutamate metabolism